Glyoxylate and dicarboxylate metabolism in an organism or community that the file does not name
Subsystem of Model Exported from COBRA Toolbox (emilpaulitz/PCM), a genome-scale metabolic model of an organism or community that the file does not name. It holds 13 reactions and 5 genes.

1. hydrogen-peroxide:hydrogen-peroxide oxidoreductase (R00009), EC 1.11.1.21, 1.11.1.6
   2 Hydrogen peroxide + 0.44804 prot_standard → 2 H2O, water + O2, oxygen  (chloroplast)
   Note: Imported from aragem model, gpr from Uniprot

2. acetyl-CoA:oxaloacetate C-acetyltransferase (thioester-hydrolysing) (R00351), EC 2.3.3.1, 2.3.3.3, 2.3.3.5, 2.3.3.16
   H2O, water + [FA0705] CoA 2:0 [Acetyl coenzyme A] + Oxaloacetate + 0.44804 prot_standard → H+, proton + Citrate + CoA  (chloroplast)

3. L-glutamate:ferredoxin oxidoreductase (transaminating) (R00021_EXP_1), EC 1.4.7.1
   alpha-Ketoglutarate, 2-Oxoglutarate + Glutamine + 2 H+, proton + 2 Reduced ferredoxin + 0.30047 prot_G00590 → 2 Glutamate + 2 Oxidized ferredoxin  (chloroplast)
   Genes: ATAre_6_2G39970

4. L-glutamate:ferredoxin oxidoreductase (transaminating) (R00021_EXP_2), EC 1.4.7.1
   alpha-Ketoglutarate, 2-Oxoglutarate + Glutamine + 2 H+, proton + 2 Reduced ferredoxin + 0.298901 prot_G01358 → 2 Glutamate + 2 Oxidized ferredoxin  (chloroplast)
   Genes: ATAre_6_5G13010

5. L-glutamate:ferredoxin oxidoreductase (transaminating) (R00021_EXP_3), EC 1.4.7.1
   alpha-Ketoglutarate, 2-Oxoglutarate + Glutamine + 2 H+, proton + 2 Reduced ferredoxin + 0.409446 prot_G01395 → 2 Glutamate + 2 Oxidized ferredoxin  (chloroplast)
   Genes: ATAre_6_5G51700

6. citrate hydro-lyase (cis-aconitate-forming) (R01325), EC 4.2.1.3
   Citrate + 4.7337 prot_G00498 → H2O, water + cis-Aconitate  (chloroplast)
   Genes: ATAre_6_2G13640

7. 10-formyltetrahydrofolate amidohydrolase (R00944), EC 3.5.1.10
   H2O, water + 10-Formyltetrahydrofolate + 0.44804 prot_standard → Formate + H+, proton + 5,6,7,8-Tetrahydrofolate  (chloroplast)
   Note: Evidence and GPR from Uniprot or BRENDA

8. citrate hydro-lyase (cis-aconitate-forming) (reversible) (R01325_REV), EC 4.2.1.3
   H2O, water + cis-Aconitate + 4.82473 prot_G00498 → Citrate  (chloroplast)
   Genes: ATAre_6_2G13640

9. isocitrate hydro-lyase (cis-aconitate-forming) (reversible) (R01900_REV), EC 4.2.1.3
   H2O, water + cis-Aconitate + 4.82473 prot_G00498 → Isocitrate  (chloroplast)
   Genes: ATAre_6_2G13640

10. isocitrate hydro-lyase (cis-aconitate-forming) (R01900), EC 4.2.1.3
   Isocitrate + 22.8078 prot_G00498 → H2O, water + cis-Aconitate  (chloroplast)
   Genes: ATAre_6_2G13640

11. Acetate:CoA ligase (AMP-forming) (R00235), EC 6.2.1.1
   Acetate + Adenosine 5-triphosphate + CoA + 0.44804 prot_standard → Adenosine 5-monophosphate + Diphosphate, Pyrophosphate + [FA0705] CoA 2:0 [Acetyl coenzyme A]  (chloroplast)

12. D-glycerate:NAD+ 2-oxidoreductase (R01388), EC 1.1.1.26, 1.1.1.29, 1.1.1.81
   NADH + Hydroxypyruvate + 0.44804 prot_standard → Glycerate + NAD+  (chloroplast)
   Note: Imported from aragem model, gpr from Uniprot

13. D-glycerate:NADP+ 2-oxidoreductase (R01392), EC 1.1.1.79, 1.1.1.81
   NADPH + Hydroxypyruvate + 0.161457 prot_F4I907 → NADP+ + Glycerate  (chloroplast)
   Genes: At1g17650
   Note: Imported from aragem model, gpr from Uniprot